lane122s000599_bin.1.p (franciscozorrilla/soil_auxo): genome-scale metabolic model of an organism or community that the file does not name
File lane122s000599_bin.1.p.xml in the GitHub repository franciscozorrilla/soil_auxo.
Description: This model was built with CarveMe version 1.5.1

The model has 734 reactions, 611 metabolites and 274 genes. Metabolites by compartment: cytosol 475, extracellular space 79, periplasm 57.
The model file names no subsystems; reactions are grouped by the subsystem or pathway that their identifiers have in BiGG, VMH, KEGG or MetaCyc, so a group may be only a fragment of its pathway.

Subsystems (reactions, genes):
- Exchange and demand reactions: 78, 0
- Cofactor and Prosthetic Group Biosynthesis: 57, 39
- Transport: 52, 26
- Transport, Inner Membrane: 36, 12
- Nucleotide Salvage Pathway: 28, 13
- Alternate Carbon Metabolism: 26, 11
- Membrane Lipid Metabolism: 24, 3
- Purine and Pyrimidine Biosynthesis: 23, 17
- Transport, Outer Membrane Porin: 22, 0
- Cell Envelope Biosynthesis: 21, 6
- Arginine and proline metabolism: 20, 15
- Tyrosine, Tryptophan, and Phenylalanine Metabolism: 18, 17
- Inorganic Ion Transport and Metabolism: 18, 9
- Transport, extracellular: 17, 5
- Valine, leucine, and isoleucine metabolism: 16, 10
- Glycerophospholipid metabolism: 14, 0
- Folate Metabolism: 11, 7
- Glycolysis / Gluconeogenesis: 11, 10
- Histidine metabolism: 11, 10
- Citric Acid Cycle: 10, 11
- Methionine Metabolism: 10, 9
- Threonine and Lysine Metabolism: 10, 8
- Cysteine Metabolism: 9, 7
- Glycine and Serine Metabolism: 9, 7
- Butanoate metabolism: 8, 3
- Oxidative Phosphorylation: 8, 9
- Alanine and Aspartate Metabolism: 7, 8
- Amino Acid Metabolism: 7, 3
- Nitrogen metabolism: 6, 3
- Pyrimidine catabolism: 6, 1
- Pyruvate metabolism: 5, 5
- Carbohydrates and related molecules: 5, 2
- Amino acids and related molecules: 5, 3
- Pentose phosphate pathway: 5, 5
- Lysine biosynthesis: 4, 1
- Reactions with no subsystem: 4, 1
- Sterol Biosynthesis: 4, 1
- Central Metabolism: 4, 5
- Anaplerotic Reactions: 4, 3
- PHAs Metabolism: 4, 0
- Transport, Outer Membrane: 3, 0
- Cell Envelope Biosynthesis, Cellulose Metabolism: 3, 0
- Aromatic Compound degradation: 3, 0
- Fructose and mannose metabolism: 3, 3
- Glutamate metabolism: 3, 2
- Coenzymes and prosthetic groups: 3, 2
- Murein Recycling: 2, 1
- Methylglyoxal Metabolism: 2, 1
- Selenoamino acid metabolism: 2, 2
- Vitamins and Cofactor Biosynthesis: 2, 1
- Purine metabolism: 2, 1
- Sulfur metabolism: 2, 1
- Nucleotide Metabolism: 2, 2
- Membrane bioenergetics: 2, 1
- Pyrimidine metabolism: 2, 3
- Glyoxylate and dicarboxylate metabolism: 2, 1
- Folate biosynthesis: 2, 1
- Lipids: 2, 1
- Iron uptake and metabolism: 2, 0
- Cofactor and Prosthetic Group Metabolism: 2, 2
- Starch and sucrose metabolism: 2, 0
- NAD Metabolism: 2, 1
- Biomass and maintenance functions: 2, 2
- Nucleotides and nucleic acids: 2, 3
- Transport of unknown mechanism: 2, 0
- Vitamins & Cofactor Biosynthesis: 1, 0
- Thiamine metabolism: 1, 0
- Purine metabolism (De novo): 1, 1
- IMP Biosynthesis: 1, 2
- Glycerolipid metabolism: 1, 3
- Phenylalanine, tyrosine and tryptophan biosynthesis: 1, 2
- beta-Alanine metabolism: 1, 0
- Pentose and glucuronate interconversions: 1, 1
- ATP-driven transport: 1, 1
- Nicotinate and nicotinamide metabolism: 1, 1
- arsenate detoxification II: 1, 1
- Secondary transporters: 1, 0
- Cysteine and methionine metabolism: 1, 0
- Alternate Carbon and Nitrogen source, D Amino acids Metabolism: 1, 0
- Energy Metabolism: 1, 1
- Fatty Acid Metabolism: 1, 0
- Galactose metabolism: 1, 0
- Glycine, serine and threonine metabolism: 1, 3
- One carbon pool by folate: 1, 1
- Vitamin B12 and protoheme metabolism: 1, 0
- Carbohydrate Metabolism: 1, 0
- Cholesterol metabolism: 1, 1
- Sulfite metabolism: 1, 0
- Citrate cycle (TCA cycle): 1, 1
- Fatty acid synthesis: 1, 1
- Channel-type facilitator: 1, 0
- Other: 1, 0
- TCA cycle: 1, 1
- Translation: 1, 0
- Nucleotides: 1, 1
- Redox Metabolism: 1, 0
- Alanine, aspartate and glutamate metabolism: 1, 1
- Oxidoreduction of electron transfer metabolites: 1, 0
- Porphyrin and chlorophyll metabolism: 1, 0
- Tryptophan metabolism: 1, 1
- PEP-dependent transporter: 1, 0
- Aminosugar metabolism: 1, 1
- Amino sugar and nucleotide sugar metabolism: 1, 0
- UREA CYCLE: 1, 3
- Photorespiration/Glyoxylate Degredation: 1, 0
- Cell Wall/Membrane/Envelope Metabolism: 1, 0

Biomass reaction Biomass reaction: 0.000223 10-Formyltetrahydrofolate + 0.513689 L-Alanine + 0.000223 S-Adenosyl-L-methionine + 0.295792 L-Arginine + 0.241055 L-Asparagine + 0.241055 L-Aspartate + 54.1248 ATP + 0.005205 Calcium + 0.005205 Chloride + 0.000576 Coenzyme A + 0.0001 Co2+ + 0.133508 CTP + 0.000709 Copper + 0.09158 L-Cysteine + 0.026166 DATP + 0.027017 DCTP + 0.027017 DGTP + 0.026166 DTTP + 0.000223 Flavin adenine dinucleotide oxidized + 0.006715 Fe2+ + 0.007808 Iron (Fe3+) + 0.26316 L-Glutamine + 0.26316 L-Glutamate + 0.612638 Glycine + 0.215096 GTP + 48.6015 H2O + 0.094738 L-Histidine + 0.290529 L-Isoleucine + 0.195193 Potassium + 0.450531 L-Leucine + 0.343161 L-Lysine + 0.153686 L-Methionine + 0.008675 Magnesium + 0.000223 5,10-Methylenetetrahydrofolate + 0.000691 Manganese + 0.0001 Menaquinol 8 + 0.001831 Nicotinamide adenine dinucleotide + 0.000447 Nicotinamide adenine dinucleotide phosphate + 0.185265 L-Phenylalanine + 0.221055 L-Proline + 0.000223 Pyridoxal 5'-phosphate + 0.000223 Riboflavin C17H20N4O6 + 0.215792 L-Serine + 0.004338 Sulfate + 0.000223 5,6,7,8-Tetrahydrofolate + 0.000223 Thiamine diphosphate + 0.253687 L-Threonine + 0.056843 L-Tryptophan + 0.137896 L-Tyrosine + 0.1 Undecaprenyl-diphospho-N-acetylmuramoyl-(N-acetylglucosamine)-L-ala-D-glu-meso-2,6-diaminopimeloyl-D-ala-D-ala + 0.144104 UTP + 0.423162 L-Valine + 0.000341 Zinc => 53.95 ADP + 53.95 H+ + 53.9457 Phosphate + 0.773903 Diphosphate